Polycyclic aromatic hydrocarbon degradation in Burkholderia pseudomallei (strain K96243)
Subsystem of Path2Models BMID000000140700, a genome-scale metabolic model of Burkholderia pseudomallei (strain K96243). It holds 8 reactions and 12 genes.
The model assigns no subsystems; reactions are grouped by the KEGG pathway of their KEGG reaction, so a group may be only a fragment of its pathway. Arrows are two-way because the pipeline did not curate directions.

1. Protocatechuate:oxygen 3,4-oxidoreductase (decyclizing) (MNXR4119_i), EC 1.13.11.3
   2 H(+) + 3-carboxy-cis,cis-muconate(3-) ⇌ 3,4-dihydroxybenzoate + dioxygen  (intracellular)
   Genes: BPSS1300 or BPSS1301 or MetaCyc_GJNI_4865_MONOMER or MetaCyc_GJNI_4866_MONOMER
   KEGG R01631

2. phenanthrene 9,10-monooxygenase (MNXR16241_i), EC 1.14.13.-
   H2O + 9,10-epoxy-9,10-dihydrophenanthrene + NAD(+) ⇌ H(+) + NADH(2-) + phenanthrene + dioxygen  (intracellular)
   Genes: BPSL0850 or BPSS0851 or BPSS1672 or BPSS2265
   KEGG R05653

3. R05655 (MNXR16243_i), EC 1.14.13.-
   H2O + 1-phenanthrol + NAD(+) ⇌ H(+) + NADH(2-) + phenanthrene + dioxygen  (intracellular)
   Genes: BPSL0850 or BPSS0851 or BPSS1672 or BPSS2265
   KEGG R05655

4. phenanthrene 1,2-monooxygenase (MNXR16242_i), EC 1.14.13.-
   H2O + 1,2-epoxy-1,2-dihydrophenanthrene + NAD(+) ⇌ H(+) + NADH(2-) + phenanthrene + dioxygen  (intracellular)
   Genes: BPSL0850 or BPSS0851 or BPSS1672 or BPSS2265
   KEGG R05654

5. R07687 (MNXR60478_i), EC 1.14.-.-
   2 H(+) + dioxygen + acene + 2 e(-) ⇌ Anthracene-9,10-dihydrodiol  (intracellular)
   Genes: BPSS0023
   KEGG R07687

6. R05657 (MNXR59905_i), EC 2.1.1.-
   1-phenanthrol + CH3-R ⇌ L-argininium(1+) + 1-methoxyphenanthrene  (intracellular)
   Genes: BPSL0481 or BPSL2640 or BPSS1296
   KEGG R05657

7. R09180 (MNXR61052_i), EC 2.1.1.-
   CH3-R + 1-Hydroxy-6-methoxypyrene ⇌ 1,6-Dimethoxypyrene + L-argininium(1+)  (intracellular)
   Genes: BPSL0481 or BPSL2640 or BPSS1296
   KEGG R09180

8. R09177 (MNXR18659_i), EC 2.1.1.-
   H(+) + S-adenosyl-L-homocysteine + 1-Methoxypyrene ⇌ S-adenosyl-L-methionine + 1-Hydroxypyrene  (intracellular)
   Genes: BPSL0481 or BPSL2640 or BPSS1296
   KEGG R09177